Genome-scale model of Yarrowia lipolytica W29 (yhong075-sketch/iyali26_gem): Transport, mitochondrion to mitochondrial membrane
Organism: Yarrowia lipolytica
6 reactions.

reaction | equation | compartment | EC | gene rule | PMID
R1698: H+ transport, mitochondrion-mitochondrial membrane | H+_p+1 [mitochondria] <=> H+_p+1 [mitochondrial membrane] | several | - | - | -
R1699: glycerol 3-phosphate transport, mitochondrion-mitochondrial membrane | glycerol 3-phosphate [mitochondria] <=> glycerol 3-phosphate [mitochondrial membrane] | several | - | - | -
R1700: CMP transport, mitochondrion-mitochondrial membrane | CMP [mitochondria] <=> CMP [mitochondrial membrane] | several | - | - | -
R1701: CTP transport, mitochondrion-mitochondrial membrane | CTP [mitochondria] <=> CTP [mitochondrial membrane] | several | - | - | -
R1702: phosphate transport, mitochondrion-mitochondrial membrane | phosphate [mitochondria] <=> phosphate [mitochondrial membrane] | several | - | - | -
R1703: diphosphate transport, mitochondrion-mitochondrial membrane | diphosphate [mitochondria] <=> diphosphate [mitochondrial membrane] | several | - | - | -